Pathway: Metabolic pathways - Arthrobacter sp. Hiyo4 (part 5 of 5)
KEGG pathway arty01100
Organism: Arthrobacter sp. Hiyo4 (Prokaryotes > Bacteria > Actinomycetota > Arthrobacter)
Genes are placed on KEGG's reference pathway by orthology. The organism may not use every step.

## Further reactions
2-Polyprenyl-6-methoxy-1,4-benzoquinone <=> 2-Polyprenyl-3-methyl-6-methoxy-1,4-benzoquinone. 2-Polyprenyl-6-methoxy-1,4-benzoquinone + S-Adenosyl-L-methionine <=> 2-Polyprenyl-3-methyl-6-methoxy-1,4-benzoquinone + S-Adenosyl-L-homocysteine (R08774). Catalysed by demethylmenaquinone methyltransferase / 2-methoxy-6-polyprenyl-1,4-benzoquinol methylase: AHiyo4_38970.
Links Ubiquinol and Ubiquinone. 2 Ubiquinol + Oxygen + 4 H+ <=> 2 Ubiquinone + 2 H2O + 4 H+ (R11325, EC 7.1.1.7). Catalysed by cytochrome bd ubiquinol oxidase subunit I: AHiyo4_19750; cytochrome bd ubiquinol oxidase subunit II: AHiyo4_19760.
UDP-N-acetylmuramoyl-L-alanyl-gamma-D-glutamyl-meso-2,6-diaminopimelate <=> UDP-N-acetylmuramoyl-L-alanyl-D-glutamyl-6-carboxy-L-lysyl-D-alanyl-D-alanine. ATP + UDP-N-acetylmuramoyl-L-alanyl-gamma-D-glutamyl-meso-2,6-diaminopimelate + D-Alanyl-D-alanine <=> ADP + Orthophosphate + UDP-N-acetylmuramoyl-L-alanyl-D-glutamyl-6-carboxy-L-lysyl-D-alanyl-D-alanine (R04617, EC 6.3.2.10). Catalysed by UDP-N-acetylmuramoyl-tripeptide--D-alanyl-D-alanine ligase: AHiyo4_19000.
UDP-N-acetylmuramoyl-L-alanyl-D-glutamyl-6-carboxy-L-lysyl-D-alanyl-D-alanine <=> Undecaprenyl-diphospho-N-acetylmuramoyl-L-alanyl-D-glutamyl-meso-2,6-diaminopimeloyl-D-alanyl-D-alanine. UDP-N-acetylmuramoyl-L-alanyl-D-glutamyl-6-carboxy-L-lysyl-D-alanyl-D-alanine + di-trans,poly-cis-Undecaprenyl phosphate <=> UMP + Undecaprenyl-diphospho-N-acetylmuramoyl-L-alanyl-D-glutamyl-meso-2,6-diaminopimeloyl-D-alanyl-D-alanine (R05630, EC 2.7.8.13). Catalysed by phospho-N-acetylmuramoyl-pentapeptide-transferase: AHiyo4_19020.
Sucrose <=> D-Glucose + D-Fructose. Sucrose + H2O <=> D-Fructose + D-Glucose (R00801, EC 3.2.1.20). Catalysed by alpha-glucosidase: AHiyo4_08310, AHiyo4_37560.
UDP-glucose <=> alpha,alpha'-Trehalose 6-phosphate. UDP-glucose + alpha-D-Glucose 6-phosphate <=> UDP + alpha,alpha'-Trehalose 6-phosphate (R02737, EC 2.4.1.15). Catalysed by trehalose 6-phosphate synthase: AHiyo4_08390.
alpha,alpha'-Trehalose 6-phosphate <=> alpha,alpha-Trehalose. alpha,alpha'-Trehalose 6-phosphate + H2O <=> alpha,alpha-Trehalose + Orthophosphate (R02778, EC 3.1.3.12). Catalysed by trehalose 6-phosphate phosphatase: AHiyo4_08380.
O-Succinyl-L-homoserine <=> 2-Oxobutanoate. O-Succinyl-L-homoserine + H2O <=> 2-Oxobutanoate + Succinate + Ammonia (R00999, EC 2.5.1.48). Catalysed by cystathionine gamma-synthase: AHiyo4_07970, AHiyo4_37880.
O-Succinyl-L-homoserine <=> L-Homocysteine. O-Succinyl-L-homoserine + Hydrogen sulfide <=> L-Homocysteine + Succinate (R01288, EC 2.5.1.48, 2.5.1.-). Catalysed by cystathionine gamma-synthase: AHiyo4_07970, AHiyo4_37880; O-succinylhomoserine sulfhydrylase: AHiyo4_48160.
L-Formylkynurenine <=> Formylanthranilate. L-Formylkynurenine + H2O <=> Formylanthranilate + L-Alanine (R03936, EC 3.7.1.3). Catalysed by kynureninase: AHiyo4_16930.
Anthranilate <=> L-Kynurenine. L-Kynurenine + H2O <=> Anthranilate + L-Alanine (R00987, EC 3.7.1.3). Catalysed by kynureninase: AHiyo4_16930.
3-Hydroxyanthranilate <=> Cinnavalininate. 2 3-Hydroxyanthranilate + 4 Oxygen <=> Cinnavalininate + 2 Superoxide + 2 Hydrogen peroxide + 2 H+ (R02670, EC 1.11.1.21, 1.11.1.6). Catalysed by catalase: AHiyo4_38390; catalase-peroxidase: AHiyo4_21390.
Nicotinate D-ribonucleotide <=> Nicotinate. Nicotinate D-ribonucleotide + Diphosphate + ADP + Orthophosphate <=> Nicotinate + 5-Phospho-alpha-D-ribose 1-diphosphate + ATP + H2O + H+ (R01724, EC 6.3.4.21). Catalysed by nicotinate phosphoribosyltransferase: AHiyo4_30670.
Nicotinate <=> Nicotinamide. Nicotinamide + H2O <=> Nicotinate + Ammonia (R01268, EC 3.5.1.19). Catalysed by nicotinamidase/pyrazinamidase: AHiyo4_30690.
Nicotinate D-ribonucleotide <=> Nicotinate D-ribonucleoside. Nicotinate D-ribonucleotide + H2O <=> Nicotinate D-ribonucleoside + Orthophosphate (R03346, EC 3.1.3.5). Catalysed by 5'-nucleotidase: AHiyo4_05770.
Nicotinate D-ribonucleoside <=> Nicotinate. Nicotinate D-ribonucleoside + Orthophosphate <=> Nicotinate + alpha-D-Ribose 1-phosphate + H+ (R02295, EC 2.4.2.1). Catalysed by purine-nucleoside phosphorylase: AHiyo4_14690.
NAD+ <=> NADP+. ATP + NAD+ <=> ADP + NADP+ (R00104, EC 2.7.1.23). Catalysed by NAD+ kinase: AHiyo4_18160.
NAD+ <=> NADP+. NADPH + NAD+ + H+ <=> NADP+ + NADH + H+ (R13176, EC 7.1.1.1). Catalysed by proton-translocating NAD(P)+ transhydrogenase subunit alpha: AHiyo4_50400, AHiyo4_50410.
dGDP <=> dGTP. dGTP + Pyruvate <=> dGDP + Phosphoenolpyruvate (R01858, EC 2.7.1.40). Catalysed by pyruvate kinase: AHiyo4_20930.
dGDP <=> dGMP. ATP + dGMP <=> ADP + dGDP (R02090, EC 2.7.4.8). Catalysed by guanylate kinase: AHiyo4_25520.
dCDP <=> dCMP. ATP + dCMP <=> ADP + dCDP (R01665, EC 2.7.4.25). Catalysed by CMP/dCMP kinase: AHiyo4_18450.
Links Enzyme N6-(lipoyl)lysine + 4-Methyl-2-oxopentanoate and [Dihydrolipoyllysine-residue (2-methylpropanoyl)transferase] S-(3-methylbutanoyl)dihydrolipoyllysine. 4-Methyl-2-oxopentanoate + Enzyme N6-(lipoyl)lysine <=> [Dihydrolipoyllysine-residue (2-methylpropanoyl)transferase] S-(3-methylbutanoyl)dihydrolipoyllysine + CO2 (R01702, EC 1.2.4.4). Catalysed by 2-oxoisovalerate dehydrogenase E1 component subunit alpha: AHiyo4_16250, AHiyo4_50220; 2-oxoisovalerate dehydrogenase E1 component subunit beta: AHiyo4_16270, AHiyo4_39950, AHiyo4_50210.
L-Alanine <=> Pyruvate. L-Alanine + NAD+ + H2O <=> Pyruvate + Ammonia + NADH + H+ (R00396, EC 1.4.1.1). Catalysed by alanine dehydrogenase: AHiyo4_49990.
L-Alanine <=> D-Alanine (R00401, EC 5.1.1.1). Catalysed by alanine racemase: AHiyo4_12910, AHiyo4_35520.
2,3-Dihydroxytoluene <=> 2-Hydroxy-6-keto-2,4-heptadienoate. 2,3-Dihydroxytoluene + Oxygen <=> 2-Hydroxy-6-keto-2,4-heptadienoate (R04089, EC 1.13.11.2). Catalysed by catechol 2,3-dioxygenase: AHiyo4_29190.
Indole <=> L-Tryptophan. L-Serine + Indole <=> L-Tryptophan + H2O (R00674, EC 4.2.1.20). Catalysed by tryptophan synthase alpha chain: AHiyo4_20800; tryptophan synthase beta chain: AHiyo4_20790.
3-Dehydroshikimate <=> Shikimate. Shikimate + NAD+ <=> 3-Dehydroshikimate + NADH + H+ (R06847, EC 1.1.1.24). Catalysed by quinate/shikimate dehydrogenase (NAD+): AHiyo4_50600.
O-Phospho-L-serine <=> L-Cysteine. O-Phospho-L-serine + Hydrogen sulfide <=> L-Cysteine + Orthophosphate (R07274, EC 2.5.1.47). Catalysed by cysteine synthase: AHiyo4_28700.
Thymidine <=> dTMP. ATP + Thymidine <=> ADP + dTMP (R01567, EC 2.7.1.21). Catalysed by thymidine kinase: AHiyo4_50340.
dTTP <=> dTMP. dTTP + H2O <=> dTMP + Diphosphate (R11323, EC 3.6.1.-). Catalysed by nucleoside triphosphate pyrophosphatase: AHiyo4_14820.
Thymidine <=> dTMP. dTMP + H2O <=> Thymidine + Orthophosphate (R01569, EC 3.1.3.5). Catalysed by 5'-nucleotidase: AHiyo4_05770.
3-Oxopimeloyl-CoA <=> Glutaryl-CoA. 3-Oxopimeloyl-CoA + CoA <=> Glutaryl-CoA + Acetyl-CoA (R05586, EC 2.3.1.16). Catalysed by acetyl-CoA acyltransferase: AHiyo4_20300.
Biotin <=> Biotinyl-5'-AMP. ATP + Biotin <=> Diphosphate + Biotinyl-5'-AMP (R01074, EC 6.3.4.15). Catalysed by BirA family transcriptional regulator, biotin operon repressor / biotin---[acetyl-CoA-carboxylase] ligase: AHiyo4_14960.
Biotinyl-5'-AMP <=> Holo-[carboxylase]. Biotinyl-5'-AMP + Apo-[carboxylase] <=> AMP + Holo-[carboxylase] (R05145, EC 6.3.4.15). Catalysed by BirA family transcriptional regulator, biotin operon repressor / biotin---[acetyl-CoA-carboxylase] ligase: AHiyo4_14960.
(S)-Allantoin <=> (R)(-)-Allantoin (R03925, EC 5.1.99.3). Catalysed by allantoin racemase: AHiyo4_43830.
(S)-Ureidoglycine <=> (S)-Ureidoglycolate. (S)-Ureidoglycine + H2O <=> (S)-Ureidoglycolate + Ammonia (R05554, EC 3.5.3.26). Catalysed by (S)-ureidoglycine aminohydrolase: AHiyo4_44150.
Urea <=> HCO3-. Urea + 2 H2O <=> HCO3- + 2 Ammonia (R13420, EC 3.5.1.5). Catalysed by urease subunit alpha: AHiyo4_01360; urease subunit beta: AHiyo4_01340; urease subunit gamma: AHiyo4_01330.
HCO3- <=> CO2. HCO3- + H+ <=> CO2 + H2O (R10092, EC 4.2.1.1). Catalysed by carbonic anhydrase: AHiyo4_13800; carbonic anhydrase: AHiyo4_44220.
ADP-glucose <=> alpha-Maltose 1-phosphate. ADP-glucose + D-Glucose 1-phosphate <=> ADP + alpha-Maltose 1-phosphate (R11530, EC 2.4.1.342). Catalysed by alpha-maltose-1-phosphate synthase: AHiyo4_23790.
alpha-Maltose 1-phosphate <=> Amylose. alpha-Maltose 1-phosphate + Amylose(n) <=> Orthophosphate + Amylose(n+2) (R09994, EC 2.4.99.16). Catalysed by starch synthase (maltosyl-transferring): AHiyo4_08210.
Starch <=> Dextrin. Starch <=> Dextrin + Maltose (R02112, EC 3.2.1.1). Catalysed by maltose alpha-D-glucosyltransferase / alpha-amylase: AHiyo4_08220.
Maltodextrin <=> Maltose. Maltodextrin + H2O <=> Maltose (R11262, EC 3.2.1.1). Catalysed by maltose alpha-D-glucosyltransferase / alpha-amylase: AHiyo4_08220.
Maltose <=> D-Glucose. Maltose + H2O <=> 2 D-Glucose (R00028, EC 3.2.1.20). Catalysed by alpha-glucosidase: AHiyo4_08310, AHiyo4_37560.
Maltose <=> alpha,alpha-Trehalose (R01557, EC 5.4.99.16). Catalysed by maltose alpha-D-glucosyltransferase / alpha-amylase: AHiyo4_08220.
Maltose <=> D-Glucose. Amylose + n D-Glucose <=> n Maltose (R05196, EC 2.4.1.25). Catalysed by 4-alpha-glucanotransferase: AHiyo4_03720.
4a-Hydroxytetrahydrobiopterin <=> Dihydrobiopterin. 4a-Hydroxytetrahydrobiopterin <=> Dihydrobiopterin + H2O (R04734, EC 4.2.1.96). Catalysed by 4a-hydroxytetrahydrobiopterin dehydratase: AHiyo4_33610.
Tetrahydrobiopterin <=> 7,8-Dihydrobiopterin. Tetrahydrobiopterin + NADP+ <=> 7,8-Dihydrobiopterin + NADPH + H+ (R11765, EC 1.5.1.3). Catalysed by dihydrofolate reductase: AHiyo4_37230.
L-2,4-Diaminobutanoate <=> 1,3-Diaminopropane. L-2,4-Diaminobutanoate <=> 1,3-Diaminopropane + CO2 (R07650, EC 4.1.1.86). Catalysed by L-2,4-diaminobutyrate decarboxylase: AHiyo4_03990.
Reduced FMN <=> FMN. Reduced FMN + NADP+ <=> FMN + NADPH + H+ (R05706, EC 1.5.1.38). Catalysed by FMN reductase: AHiyo4_50960.
2-Hydroxyhepta-2,4-dienedioate <=> 2,4-Dihydroxyhept-2-enedioate. 2-Hydroxyhepta-2,4-dienedioate + H2O <=> 2,4-Dihydroxyhept-2-enedioate (R06897, EC 4.2.1.-). Catalysed by 2-oxo-hept-3-ene-1,7-dioate hydratase: AHiyo4_22070.
2-Oxohept-3-enedioate <=> 2,4-Dihydroxyhept-2-enedioate. 2-Oxohept-3-enedioate + H2O <=> 2,4-Dihydroxyhept-2-enedioate (R04132, EC 4.2.1.-). Catalysed by 2-oxo-hept-3-ene-1,7-dioate hydratase: AHiyo4_22070.
Formaldehyde <=> Formate. Formaldehyde + NAD+ + H2O <=> Formate + NADH + H+ (R00604, EC 1.2.1.46). Catalysed by glutathione-independent formaldehyde dehydrogenase: AHiyo4_10720.
5-Oxoproline <=> L-Glutamate. ATP + 5-Oxoproline + 2 H2O <=> ADP + Orthophosphate + L-Glutamate (R00251, EC 3.5.2.9). Catalysed by 5-oxoprolinase (ATP-hydrolysing) subunit A: AHiyo4_01250, AHiyo4_04330.
Propanoate <=> Propanoyl phosphate. ATP + Propanoate <=> ADP + Propanoyl phosphate (R01353, EC 2.7.2.1). Catalysed by acetate kinase: AHiyo4_40940.
D-Tagatose 6-phosphate <=> D-Tagatose 1,6-bisphosphate. D-Tagatose 6-phosphate + ATP <=> D-Tagatose 1,6-bisphosphate + ADP (R03236, EC 2.7.1.11). Catalysed by ATP-dependent phosphofructokinase / diphosphate-dependent phosphofructokinase: AHiyo4_37010.
myo-Inositol 4-phosphate <=> myo-Inositol. myo-Inositol 4-phosphate + H2O <=> myo-Inositol + Orthophosphate (R01186, EC 3.1.3.25). Catalysed by myo-inositol-1(or 4)-monophosphatase: AHiyo4_09150.
Glycerone <=> Glycerone phosphate. Phosphoenolpyruvate + Glycerone <=> Pyruvate + Glycerone phosphate (R01012, EC 2.7.1.121). Catalysed by phosphoenolpyruvate---glycerone phosphotransferase subunit DhaK: AHiyo4_03390; phosphoenolpyruvate---glycerone phosphotransferase subunit DhaL: AHiyo4_03400.
Agmatine <=> N-Carbamoylputrescine. Agmatine + H2O <=> N-Carbamoylputrescine + Ammonia (R01416, EC 3.5.3.12). Catalysed by agmatine deiminase: AHiyo4_08470.
N-Carbamoylputrescine <=> Putrescine. N-Carbamoylputrescine + H2O <=> Putrescine + CO2 + Ammonia (R01152, EC 3.5.1.53). Catalysed by N-carbamoylputrescine amidase: AHiyo4_08480.
Putrescine <=> 4-Aminobutyraldehyde. Putrescine + Oxygen + H2O <=> 4-Aminobutyraldehyde + Ammonia + Hydrogen peroxide (R01151, EC 1.4.3.10). Catalysed by putrescine oxidase: AHiyo4_00800.
3,4-Dihydroxymandelaldehyde <=> 3,4-Dihydroxyphenylethyleneglycol. 3,4-Dihydroxyphenylethyleneglycol + NAD+ <=> 3,4-Dihydroxymandelaldehyde + NADH + H+ (R04880, EC 1.1.1.1). Catalysed by alcohol dehydrogenase, propanol-preferring: AHiyo4_38460.
Creatinine <=> N-Methylhydantoin. Creatinine + H2O <=> N-Methylhydantoin + Ammonia (R02922, EC 3.5.4.21). Catalysed by cytosine/creatinine deaminase: AHiyo4_01570, AHiyo4_11830.
L-Glutamate 5-semialdehyde <=> L-Glutamate. L-Glutamate 5-semialdehyde + NAD+ + H2O <=> L-Glutamate + NADH + H+ (R00245, EC 1.2.1.88). Catalysed by RHH-type transcriptional regulator, proline utilization regulon repressor / proline dehydrogenase / delta 1-pyrroline-5-carboxylate dehydrogenase: AHiyo4_48510.
UDP-L-arabinose <=> UDP-L-arabinofuranose (R09009, EC 5.4.99.9). Catalysed by UDP-galactopyranose mutase: AHiyo4_32370.
sn-Glycerol 3-phosphate <=> Glycerone phosphate. sn-Glycerol 3-phosphate + NAD+ <=> Glycerone phosphate + NADH + H+ (R00842, EC 1.1.1.94). Catalysed by glycerol-3-phosphate dehydrogenase (NAD(P)+): AHiyo4_29630.
sn-Glycerol 3-phosphate <=> Glycerone phosphate. sn-Glycerol 3-phosphate + NADP+ <=> Glycerone phosphate + NADPH + H+ (R00844, EC 1.1.1.94). Catalysed by glycerol-3-phosphate dehydrogenase (NAD(P)+): AHiyo4_29630.
sn-Glycerol 3-phosphate <=> Glycerol. ATP + Glycerol <=> ADP + sn-Glycerol 3-phosphate (R00847, EC 2.7.1.30). Catalysed by glycerol kinase: AHiyo4_25370.
sn-Glycerol 3-phosphate <=> Glycerone phosphate. sn-Glycerol 3-phosphate + FAD <=> Glycerone phosphate + FADH2 (R00848, EC 1.1.5.3). Catalysed by glycerol-3-phosphate dehydrogenase: AHiyo4_25410, AHiyo4_35170.
N-Acetyl-D-glucosamine 6-phosphate <=> D-Glucosamine 6-phosphate. N-Acetyl-D-glucosamine 6-phosphate + H2O <=> D-Glucosamine 6-phosphate + Acetate (R02059, EC 3.5.1.25). Catalysed by N-acetylglucosamine-6-phosphate deacetylase: AHiyo4_47710.
CDP-diacylglycerol <=> Phosphatidylglycerophosphate. CDP-diacylglycerol + sn-Glycerol 3-phosphate <=> CMP + Phosphatidylglycerophosphate (R01801, EC 2.7.8.5). Catalysed by CDP-diacylglycerol---glycerol-3-phosphate 3-phosphatidyltransferase: AHiyo4_17320.
CDP-diacylglycerol + Phosphatidylglycerol <=> Cardiolipin. Phosphatidylglycerol + CDP-diacylglycerol <=> Cardiolipin + CMP (R02030, EC 2.7.8.41). Catalysed by cardiolipin synthase (CMP-forming): AHiyo4_15990.
Cardiolipin <=> Phosphatidylglycerol. 2 Phosphatidylglycerol <=> Cardiolipin + Glycerol (R07390, EC 2.7.8.-). Catalysed by cardiolipin synthase A/B: AHiyo4_48050.
D-Glucose 6-phosphate <=> D-Glucose. ATP + D-Glucose <=> ADP + D-Glucose 6-phosphate (R00299, EC 2.7.1.2). Catalysed by glucokinase: AHiyo4_18670.
D-Glucose 6-phosphate <=> D-Fructose 6-phosphate (R00771, EC 5.3.1.9). Catalysed by glucose-6-phosphate isomerase: AHiyo4_23120.
D-Glucose 6-phosphate <=> 1D-myo-Inositol 3-phosphate (R07324, EC 5.5.1.4). Catalysed by myo-inositol-1-phosphate synthase: AHiyo4_35670.
D-Ornithine <=> D-Arginine. D-Arginine + H2O <=> D-Ornithine + Urea (R02458, EC 3.5.3.10). Catalysed by guanidinobutyrase / D-arginase: AHiyo4_09700.
Cys-Gly <=> Glycine + L-Cysteine. Cys-Gly + H2O <=> L-Cysteine + Glycine (R00899, EC 3.4.11.1, 3.4.11.2). Catalysed by leucyl aminopeptidase: AHiyo4_19600; aminopeptidase N: AHiyo4_23690.
R-S-Cysteinylglycine <=> S-Substituted L-cysteine. R-S-Cysteinylglycine + H2O <=> S-Substituted L-cysteine + Glycine (R04951, EC 3.4.11.1, 3.4.11.2). Catalysed by leucyl aminopeptidase: AHiyo4_19600; aminopeptidase N: AHiyo4_23690.
Glutathione disulfide <=> Glutathione. Hydrogen peroxide + 2 Glutathione <=> Glutathione disulfide + 2 H2O (R00274, EC 1.11.1.9). Catalysed by glutathione peroxidase: AHiyo4_06250.
Nitroalkane <=> Nitrite. Ethylnitronate + Oxygen + Reduced FMN <=> Acetaldehyde + Nitrite + FMN + H2O (R00025, EC 1.13.12.16). Catalysed by nitronate monooxygenase: AHiyo4_07140.
L-Asparagine <=> L-Aspartate. L-Asparagine + H2O <=> L-Aspartate + Ammonia (R00485, EC 3.5.1.1). Catalysed by L-asparaginase: AHiyo4_01750.
ITP <=> IMP. ITP + H2O <=> IMP + Diphosphate (R00720, EC 3.6.1.66). Catalysed by XTP/dITP diphosphohydrolase: AHiyo4_30600.
ITP <=> IDP. ATP + IDP <=> ADP + ITP (R00722, EC 2.7.4.6). Catalysed by nucleoside-diphosphate kinase: AHiyo4_28120.
Ethanol <=> Acetaldehyde. Ethanol + NAD+ <=> Acetaldehyde + NADH + H+ (R00754, EC 1.1.1.1). Catalysed by alcohol dehydrogenase, propanol-preferring: AHiyo4_38460.
D-Sorbitol <=> D-Fructose. D-Sorbitol + NAD+ <=> D-Fructose + NADH + H+ (R00875, EC 1.1.1.14). Catalysed by L-iditol 2-dehydrogenase: AHiyo4_44510.
Dolichyl phosphate D-mannose <=> GDP-mannose + Dolichyl phosphate. GDP-mannose + Dolichyl phosphate <=> GDP + Dolichyl phosphate D-mannose (R01009, EC 2.4.1.83). Catalysed by dolichol-phosphate mannosyltransferase: AHiyo4_24340.
D-Ribose <=> D-Ribose 5-phosphate. ATP + D-Ribose <=> ADP + D-Ribose 5-phosphate (R01051, EC 2.7.1.15). Catalysed by ribokinase: AHiyo4_11880.
5-Methylcytosine <=> Thymine. 5-Methylcytosine + H2O <=> Thymine + Ammonia (R01411, EC 3.5.4.1). Catalysed by cytosine/creatinine deaminase: AHiyo4_01570, AHiyo4_11830.
D-Xylose <=> D-Xylulose (R01432, EC 5.3.1.5). Catalysed by xylose isomerase: AHiyo4_22170.
D-Xylose <=> Xylitol. Xylitol + Oxygen <=> D-Xylose + Hydrogen peroxide (R07152, EC 1.1.3.41). Catalysed by alditol oxidase: AHiyo4_22180.
Deoxycytidine <=> dCMP. dCMP + H2O <=> Deoxycytidine + Orthophosphate (R01664, EC 3.1.3.5). Catalysed by 5'-nucleotidase: AHiyo4_05770.
Quinate <=> 3-Dehydroquinate. Quinate + NAD+ <=> 3-Dehydroquinate + NADH + H+ (R01872, EC 1.1.1.24). Catalysed by quinate/shikimate dehydrogenase (NAD+): AHiyo4_50600.
O-Acetyl-L-homoserine <=> L-Homocysteine. O-Acetyl-L-homoserine + Thiosulfate + Thioredoxin + H+ <=> L-Homocysteine + Sulfite + Thioredoxin disulfide + Acetate (R02026). Catalysed by cystathionine gamma-synthase: AHiyo4_07970, AHiyo4_37880.
Mannitol <=> D-Mannitol 1-phosphate. D-Mannitol 1-phosphate + H2O <=> Mannitol + Orthophosphate (R02167, EC 3.1.3.22). Catalysed by mannitol-1-/sugar-/sorbitol-6-phosphatase: AHiyo4_07280.
Nicotinamide-beta-riboside <=> Nicotinamide. Nicotinamide-beta-riboside + Orthophosphate <=> Nicotinamide + alpha-D-Ribose 1-phosphate (R02294, EC 2.4.2.1). Catalysed by purine-nucleoside phosphorylase: AHiyo4_14690.
Nicotinamide-beta-riboside <=> Nicotinamide D-ribonucleotide. Nicotinamide D-ribonucleotide + H2O <=> Nicotinamide-beta-riboside + Orthophosphate (R02323, EC 3.1.3.5). Catalysed by 5'-nucleotidase: AHiyo4_05770.
Nicotinamide D-ribonucleotide <=> NAD+. ATP + Nicotinamide D-ribonucleotide <=> Diphosphate + NAD+ (R00137, EC 2.7.7.18). Catalysed by nicotinate-nucleotide adenylyltransferase: AHiyo4_27950.
Nicotinamide D-ribonucleotide <=> Nicotinate D-ribonucleotide. Nicotinamide D-ribonucleotide + H2O <=> Nicotinate D-ribonucleotide + Ammonia (R02322, EC 3.5.1.42). Catalysed by nicotinamide-nucleotide amidase: AHiyo4_17330.
Deoxycytidine <=> Deoxyuridine. Deoxycytidine + H2O <=> Deoxyuridine + Ammonia (R02485, EC 3.5.4.5). Catalysed by cytidine deaminase: AHiyo4_13290.
Deoxyuridine <=> dUMP. ATP + Deoxyuridine <=> ADP + dUMP (R02099, EC 2.7.1.21). Catalysed by thymidine kinase: AHiyo4_50340.
Deoxyuridine <=> dUMP. dUMP + H2O <=> Deoxyuridine + Orthophosphate (R02102, EC 3.1.3.5). Catalysed by 5'-nucleotidase: AHiyo4_05770.
Deoxyuridine <=> Uracil. Deoxyuridine + Orthophosphate <=> Uracil + 2-Deoxy-D-ribose 1-phosphate (R02484, EC 2.4.2.1). Catalysed by purine-nucleoside phosphorylase: AHiyo4_14690.
Mannitol <=> D-Mannitol 1-phosphate. Protein N(pi)-phospho-L-histidine + Mannitol <=> Protein histidine + D-Mannitol 1-phosphate (R02704, EC 2.7.1.197). Catalysed by mannitol PTS system EIICBA or EIICB component: AHiyo4_49900.
beta-D-Fructose 6-phosphate <=> alpha-D-Glucose 6-phosphate. alpha-D-Glucose 6-phosphate <=> beta-D-Fructose 6-phosphate (R02740, EC 5.3.1.9). Catalysed by glucose-6-phosphate isomerase: AHiyo4_23120.
2-Deoxy-D-ribose 5-phosphate <=> D-Glyceraldehyde 3-phosphate. 2-Deoxy-D-ribose 5-phosphate <=> D-Glyceraldehyde 3-phosphate + Acetaldehyde (R01066, EC 4.1.2.4). Catalysed by deoxyribose-phosphate aldolase: AHiyo4_14570.
2-Deoxy-D-ribose 5-phosphate <=> Deoxyribose. 2-Deoxy-D-ribose 5-phosphate + ADP <=> Deoxyribose + ATP (R02750, EC 2.7.1.15). Catalysed by ribokinase: AHiyo4_11880.
3-Oxoacyl-[acyl-carrier protein] <=> (3R)-3-Hydroxyacyl-[acyl-carrier protein]. (3R)-3-Hydroxyacyl-[acyl-carrier protein] + NADP+ <=> 3-Oxoacyl-[acyl-carrier protein] + NADPH + H+ (R02767, EC 1.1.1.100). Catalysed by 3-oxoacyl-[acyl-carrier protein] reductase: AHiyo4_23470, AHiyo4_23880.
UDP-N-acetylmuramoyl-L-alanine <=> UDP-N-acetylmuramoyl-L-alanyl-D-glutamate. ATP + UDP-N-acetylmuramoyl-L-alanine + D-Glutamate <=> ADP + Orthophosphate + UDP-N-acetylmuramoyl-L-alanyl-D-glutamate (R02783, EC 6.3.2.9). Catalysed by UDP-N-acetylmuramoylalanine--D-glutamate ligase: AHiyo4_19030.
UDP-N-acetylmuramoyl-L-alanyl-gamma-D-glutamyl-L-lysine <=> UDPMurNAc(oyl-L-Ala-D-gamma-Glu-L-Lys-D-Ala-D-Ala). ATP + UDP-N-acetylmuramoyl-L-alanyl-gamma-D-glutamyl-L-lysine + D-Alanyl-D-alanine <=> ADP + Orthophosphate + UDPMurNAc(oyl-L-Ala-D-gamma-Glu-L-Lys-D-Ala-D-Ala) (R04573, EC 6.3.2.10). Catalysed by UDP-N-acetylmuramoyl-tripeptide--D-alanyl-D-alanine ligase: AHiyo4_19000.
UDPMurNAc(oyl-L-Ala-D-gamma-Glu-L-Lys-D-Ala-D-Ala) <=> MurAc(oyl-L-Ala-D-gamma-Glu-L-Lys-D-Ala-D-Ala)-diphospho-undecaprenol. UDPMurNAc(oyl-L-Ala-D-gamma-Glu-L-Lys-D-Ala-D-Ala) + di-trans,poly-cis-Undecaprenyl phosphate <=> UMP + MurAc(oyl-L-Ala-D-gamma-Glu-L-Lys-D-Ala-D-Ala)-diphospho-undecaprenol (R05629, EC 2.7.8.13). Catalysed by phospho-N-acetylmuramoyl-pentapeptide-transferase: AHiyo4_19020.
Undecaprenyl-diphospho-N-acetylmuramoyl-(N-acetylglucosamine)-L-alanyl-gamma-D-glutamyl-L-lysyl-D-alanyl-D-alanine <=> Undecaprenyl-diphospho-N-acetylmuramoyl-(N-acetylglucosamine)-L-alanyl-D-isoglutaminyl-L-lysyl-D-alanyl-D-alanine. ATP + Undecaprenyl-diphospho-N-acetylmuramoyl-(N-acetylglucosamine)-L-alanyl-gamma-D-glutamyl-L-lysyl-D-alanyl-D-alanine + Ammonia <=> ADP + Orthophosphate + Undecaprenyl-diphospho-N-acetylmuramoyl-(N-acetylglucosamine)-L-alanyl-D-isoglutaminyl-L-lysyl-D-alanyl-D-alanine (R05030, EC 6.3.5.13). Catalysed by lipid II isoglutaminyl synthase (glutamine-hydrolysing): AHiyo4_26270; lipid II isoglutaminyl synthase (glutamine-hydrolysing): AHiyo4_26250.
Undecaprenyl-diphospho-N-acetylmuramoyl-(N-acetylglucosamine)-L-alanyl-gamma-D-glutamyl-L-lysyl-(L-alanyl)-D-alanyl-D-alanine <=> Undecaprenyl-diphospho-N-acetylmuramoyl-(N-acetylglucosamine)-L-alanyl-gamma-D-glutamyl-L-lysyl-(L-alanyl-L-alanyl)-D-alanyl-D-alanine. L-Alanyl-tRNA + Undecaprenyl-diphospho-N-acetylmuramoyl-(N-acetylglucosamine)-L-alanyl-gamma-D-glutamyl-L-lysyl-(L-alanyl)-D-alanyl-D-alanine <=> tRNA(Ala) + Undecaprenyl-diphospho-N-acetylmuramoyl-(N-acetylglucosamine)-L-alanyl-gamma-D-glutamyl-L-lysyl-(L-alanyl-L-alanyl)-D-alanyl-D-alanine (R08780, EC 2.3.2.-). Catalysed by alanine adding enzyme: AHiyo4_08550.
XTP <=> Xanthosine 5'-phosphate. XTP + H2O <=> Xanthosine 5'-phosphate + Diphosphate (R02720, EC 3.6.1.66). Catalysed by XTP/dITP diphosphohydrolase: AHiyo4_30600.
Pantetheine <=> Pantetheine 4'-phosphate. ATP + Pantetheine <=> ADP + Pantetheine 4'-phosphate (R02971, EC 2.7.1.33). Catalysed by type I pantothenate kinase: AHiyo4_35880.
O-Acetyl-L-homoserine <=> L-Cystathionine. O-Acetyl-L-homoserine + L-Cysteine <=> L-Cystathionine + Acetate (R03217, EC 2.5.1.48). Catalysed by cystathionine gamma-synthase: AHiyo4_07970, AHiyo4_37880.
3-Carboxy-cis,cis-muconate <=> 3,4-Dihydroxybenzoate. 3,4-Dihydroxybenzoate + Oxygen <=> 3-Carboxy-cis,cis-muconate (R01631, EC 1.13.11.3). Catalysed by protocatechuate 3,4-dioxygenase, beta subunit: AHiyo4_50570.
2-Carboxy-2,5-dihydro-5-oxofuran-2-acetate <=> 2-Oxo-2,3-dihydrofuran-5-acetate. 2-Carboxy-2,5-dihydro-5-oxofuran-2-acetate <=> 2-Oxo-2,3-dihydrofuran-5-acetate + CO2 (R03470, EC 4.1.1.44). Catalysed by 4-carboxymuconolactone decarboxylase: AHiyo4_50510.
Carbamate <=> Carbamoyl phosphate. ATP + Carbamate <=> ADP + Carbamoyl phosphate (R01395, EC 6.3.5.5). Catalysed by carbamoyl-phosphate synthase large subunit: AHiyo4_25560; carbamoyl-phosphate synthase small subunit: AHiyo4_25600.
D-Allose 6-phosphate <=> D-Allulose 6-phosphate (R09030, EC 5.3.1.6). Catalysed by ribose 5-phosphate isomerase B: AHiyo4_49350.
L-Selenocysteine <=> L-Alanine + Hydrogen selenide. L-Selenocysteine + Reduced acceptor <=> Hydrogen selenide + L-Alanine + Acceptor (R03599, EC 4.4.1.16). Catalysed by cysteine desulfurase / selenocysteine lyase: AHiyo4_14440.
Phylloquinone <=> Phylloquinol. Phylloquinone + NADH + H+ <=> Phylloquinol + NAD+ (R03816, EC 1.6.5.2). Catalysed by NAD(P)H dehydrogenase (quinone): AHiyo4_04580.
3-Hydroxyisovaleryl-CoA <=> 3-Methylcrotonyl-CoA. 3-Hydroxyisovaleryl-CoA <=> 3-Methylcrotonyl-CoA + H2O (R04137, EC 4.2.1.17). Catalysed by enoyl-CoA hydratase: AHiyo4_05310.
(2S,3S)-3-Hydroxy-2-methylbutanoyl-CoA <=> 2-Methylbut-2-enoyl-CoA. (2S,3S)-3-Hydroxy-2-methylbutanoyl-CoA <=> 2-Methylbut-2-enoyl-CoA + H2O (R04204, EC 4.2.1.17). Catalysed by enoyl-CoA hydratase: AHiyo4_05310.
2-Methylbut-2-enoyl-CoA <=> (S)-2-Methylbutanoyl-CoA. (S)-2-Methylbutanoyl-CoA + Acceptor <=> 2-Methylbut-2-enoyl-CoA + Reduced acceptor (R03172, EC 1.3.8.5, 1.3.8.7). Catalysed by acyl-CoA dehydrogenase: AHiyo4_01840; short-chain 2-methylacyl-CoA dehydrogenase: AHiyo4_16350.
Phenylpropanoate <=> cis-3-(Carboxy-ethyl)-3,5-cyclo-hexadiene-1,2-diol. Phenylpropanoate + Oxygen + NADH + H+ <=> cis-3-(Carboxy-ethyl)-3,5-cyclo-hexadiene-1,2-diol + NAD+ (R06782, EC 1.14.12.19). Catalysed by 3-phenylpropionate/trans-cinnamate dioxygenase ferredoxin reductase component: AHiyo4_32890; 3-phenylpropionate/trans-cinnamate dioxygenase ferredoxin component: AHiyo4_23280.
L-Selenocysteine <=> L-Selenocystathionine. O-Phosphorylhomoserine + L-Selenocysteine <=> L-Selenocystathionine + Orthophosphate (R04944, EC 2.5.1.48). Catalysed by cystathionine gamma-synthase: AHiyo4_07970, AHiyo4_37880.
Selenohomocysteine <=> L-Selenomethionine. Selenohomocysteine + 5-Methyltetrahydropteroyltri-L-glutamate <=> L-Selenomethionine + Tetrahydropteroyltri-L-glutamate (R09365, EC 2.1.1.13, 2.1.1.14). Catalysed by 5-methyltetrahydrofolate--homocysteine methyltransferase: AHiyo4_45820; 5-methyltetrahydropteroyltriglutamate--homocysteine methyltransferase: AHiyo4_23630, AHiyo4_27680.
L-Selenomethionine <=> Selenomethionyl-tRNA(Met). ATP + L-Selenomethionine + tRNA(Met) <=> AMP + Diphosphate + Selenomethionyl-tRNA(Met) (R04773, EC 6.1.1.10). Catalysed by methionyl-tRNA synthetase: AHiyo4_29940.
L-Selenocysteine <=> L-Selenocystathionine. O-Succinyl-L-homoserine + L-Selenocysteine <=> L-Selenocystathionine + Succinate (R04946, EC 2.5.1.48). Catalysed by cystathionine gamma-synthase: AHiyo4_07970, AHiyo4_37880.
trans-3-Chloroallyl aldehyde <=> trans-3-Chloro-2-propene-1-ol. trans-3-Chloro-2-propene-1-ol + NAD+ <=> trans-3-Chloroallyl aldehyde + NADH + H+ (R05233, EC 1.1.1.1). Catalysed by alcohol dehydrogenase, propanol-preferring: AHiyo4_38460.
cis-3-Chloroallyl aldehyde <=> cis-3-Chloro-2-propene-1-ol. cis-3-Chloro-2-propene-1-ol + NAD+ <=> cis-3-Chloroallyl aldehyde + NADH + H+ (R05234, EC 1.1.1.1). Catalysed by alcohol dehydrogenase, propanol-preferring: AHiyo4_38460.
Chloroacetic acid <=> Glycolate. Chloroacetic acid + H2O <=> Glycolate + Hydrochloric acid (R05287, EC 3.8.1.2). Catalysed by 2-haloacid dehalogenase: AHiyo4_11670, AHiyo4_27070.
4-Chlorocatechol <=> 5-Chloro-2-hydroxymuconic semialdehyde. 4-Chlorocatechol + Oxygen <=> 5-Chloro-2-hydroxymuconic semialdehyde (R05406, EC 1.13.11.2). Catalysed by catechol 2,3-dioxygenase: AHiyo4_29190.
L-Allothreonine <=> Glycine. L-Allothreonine <=> Glycine + Acetaldehyde (R06171, EC 4.1.2.48). Catalysed by threonine aldolase: AHiyo4_20360.
1D-chiro-Inositol <=> 1-Keto-D-chiro-inositol. 1D-chiro-Inositol + NAD+ <=> 1-Keto-D-chiro-inositol + NADH + H+ (R09951, EC 1.1.1.369). Catalysed by myo-inositol 2-dehydrogenase / D-chiro-inositol 1-dehydrogenase: AHiyo4_09370, AHiyo4_09520, AHiyo4_09540.
Propane <=> Propan-2-ol. Propane + NADH + H+ + Oxygen <=> Propan-2-ol + NAD+ + H2O (R10702, EC 1.14.13.227). Catalysed by propane monooxygenase coupling protein: AHiyo4_21310.
Propan-2-ol <=> Acetone. Propan-2-ol + NAD+ <=> Acetone + NADH + H+ (R10703, EC 1.1.1.-). Catalysed by NAD+-dependent secondary alcohol dehydrogenase Adh1: AHiyo4_21270.
(S)-2-Aminobutanoate <=> 2-Oxobutanoate. (S)-2-Aminobutanoate + 2-Oxoglutarate <=> 2-Oxobutanoate + L-Glutamate (R10991, EC 2.6.1.42). Catalysed by branched-chain amino acid aminotransferase: AHiyo4_29890.
Acyl-[acyl-carrier protein] + Malonyl-[acyl-carrier protein] <=> 3-Oxoacyl-[acyl-carrier protein] + CO2 + Acyl-carrier protein (R02768, EC 2.3.1.179). Catalysed by 3-oxoacyl-[acyl-carrier-protein] synthase II: AHiyo4_03540, AHiyo4_29000.

## Other genes on the map
AHiyo4_31040: ATP synthase subunit a [K02108]
AHiyo4_31020: ATP synthase subunit b [K02109]
AHiyo4_31030: ATP synthase subunit c [K02110]
AHiyo4_30990: ATP synthase subunit alpha [K02111; EC 7.1.2.2, 7.2.2.1]
AHiyo4_30960: ATP synthase subunit beta [K02112; EC 7.1.2.2, 7.2.2.1]
AHiyo4_31010: ATP synthase subunit delta [K02113]
AHiyo4_30950: ATP synthase epsilon chain [K02114]
AHiyo4_30980: ATP synthase gamma chain [K02115]
AHiyo4_12150: probable cytochrome c oxidase subunit 1-alpha [K02274; EC 7.1.1.9]
AHiyo4_24760: probable cytochrome c oxidase subunit 1-alpha [K02274; EC 7.1.1.9]
AHiyo4_24790: probable cytochrome c oxidase subunit 2 [K02275; EC 7.1.1.9]
AHiyo4_24660: probable cytochrome c oxidase subunit 3 [K02276; EC 7.1.1.9]
AHiyo4_30740: glucosamine-6-phosphate deaminase [K02564; EC 3.5.99.6]
AHiyo4_34830: glucosamine-6-phosphate deaminase [K02564; EC 3.5.99.6]
AHiyo4_47700: glucosamine-6-phosphate deaminase [K02564; EC 3.5.99.6]
AHiyo4_18960: penicillin-binding protein PbpB [K03587; EC 3.4.16.4]
AHiyo4_13470: probable NADH dehydrogenase [K03885; EC 1.6.5.9]
AHiyo4_24710: ubiquinol-cytochrome c reductase cytochrome b subunit [K03891; EC 7.1.1.8]
AHiyo4_24720: ubiquinol-cytochrome c reductase cytochrome b subunit [K03891; EC 7.1.1.8]
AHiyo4_43330: stearoyl-CoA 9-desaturase [K22769; EC 1.14.19.-]
AHiyo4_24750: probable cytochrome c oxidase polypeptide 4 [K27109; EC 7.1.1.9]

## Modules complete in this genome
Valine/isoleucine biosynthesis, pyruvate => valine / 2-oxobutanoate => isoleucine (M00019)
Serine biosynthesis, glycerate-3P => serine (M00020)
Cysteine biosynthesis, serine => cysteine (M00021)
Ornithine biosynthesis, glutamate => ornithine (M00028)
Guanine ribonucleotide biosynthesis, IMP => GDP,GTP (M00050)
Pyrimidine ribonucleotide biosynthesis, UMP => UDP/UTP,CDP/CTP (M00052)
Deoxyribonucleotide biosynthesis, ADP/GDP/CDP/UDP => dATP/dGTP/dCTP/dUTP (M00053)
beta-Oxidation, acyl-CoA synthesis (M00086)
C1-unit interconversion, prokaryotes (M00140)
Succinate dehydrogenase, prokaryotes (M00149)
Citrate cycle, second carbon oxidation, 2-oxoglutarate => oxaloacetate (M00011)
Glycolysis, core module involving three-carbon compounds (M00002)
Gluconeogenesis, oxaloacetate => fructose-6P (M00003)
Pentose phosphate pathway (Pentose phosphate cycle) (M00004)
PRPP biosynthesis, ribose-5P => PRPP (M00005)
Pentose phosphate pathway, oxidative phase, glucose-6P => ribulose-5P (M00006)
Glycolysis (Embden-Meyerhof pathway), glucose => pyruvate (M00001)
Pentose phosphate pathway, non-oxidative phase, fructose-6P => ribose-5P (M00007)
Proline biosynthesis, glutamate => proline (M00015)
Threonine biosynthesis, aspartate => homoserine => threonine (M00018)
Coenzyme A biosynthesis, pantothenate => CoA (M00120)
Cytochrome c oxidase, prokaryotes (M00155)
UDP-Glc biosynthesis, Glc => UDP-Glc (M00549)
Betaine biosynthesis, choline => betaine (M00555)
Glycine cleavage system (M00621)
Assimilatory nitrate reduction, nitrate => ammonia (M00531)
UDP-Gal biosynthesis, Gal => UDP-Gal (M00554)
Isoleucine biosynthesis, threonine => 2-oxobutanoate => isoleucine (M00570)
F-type ATPase, prokaryotes and chloroplasts (M00157)
Phosphate acetyltransferase-acetate kinase pathway, acetyl-CoA => acetate (M00579)
Leucine biosynthesis, 2-oxoisovalerate => 2-oxoisocaproate (M00432)
Lipoic acid biosynthesis, plants and bacteria, octanoyl-ACP => dihydrolipoyl-E2/H (M00881)
Pyrimidine deoxyribonucleotide biosynthesis, UDP => dTTP (M00938)
Proline degradation, proline => glutamate (M00970)
UDP-GlcNAc biosynthesis, prokaryotes, Fru-6P => UDP-GlcNAc (M00909)
Pyridoxal phosphate biosynthesis, R5P + glyceraldehyde-3P + glutamine => pyridoxal-P (M00916)
UDP-Galf biosynthesis, UDP-Glc => UDP-Galf (M01004)
GDP-Man biosynthesis, Fru-6P => GDP-Man (M01000)
